PWY-8440 in an organism or community that the file does not name
Subsystem of SRR22360821_bin.11 (ParkinsonLab/Chicken_microbiome), a genome-scale metabolic model of an organism or community that the file does not name. It holds 15 reactions and 4 genes.

- Phosphate + Adenosine ⇌ Adenine + Ribose 1-phosphate in the cytosol. Adenosine:phosphate alpha-D-ribosyltransferase (EC 2.4.2.1), encoded by k141_76134_5730_4933.
- Phosphate + Deoxyadenosine ⇌ Adenine + deoxyribose-1-phosphate in the cytosol. Deoxyadenosine:orthophosphate ribosyltransferase (EC 2.4.2.1), encoded by k141_76134_5730_4933.
- Phosphate + Deoxyguanosine ⇌ deoxyribose-1-phosphate + Guanine in the cytosol. Deoxyguanosine:orthophosphate ribosyltransferase (EC 2.4.2.2, 2.4.2.4), encoded by k141_20473_1191_7 or k141_64783_1122_2306 or k141_76134_5730_4933.
- Phosphate + Guanosine ⇌ Ribose 1-phosphate + Guanine in the cytosol. guanosine:phosphate alpha-D-ribosyltransferase (EC 2.4.2.1), encoded by k141_76134_5730_4933.
- Phosphate + Inosine ⇌ Ribose 1-phosphate + HYXN in the cytosol. inosine:phosphate alpha-D-ribosyltransferase (EC 2.4.2.1), encoded by k141_76134_5730_4933.
- Phosphate + Deoxyinosine ⇌ deoxyribose-1-phosphate + HYXN in the cytosol. Deoxyinosine:orthophosphate ribosyltransferase (EC 2.4.2.2, 2.4.2.4), encoded by k141_20473_1191_7 or k141_64783_1122_2306 or k141_76134_5730_4933.
- Phosphate + Deoxyuridine ⇌ Uracil + deoxyribose-1-phosphate in the cytosol. deoxyuridine:orthophosphate 2-deoxy-D-ribosyltransferase (EC 2.4.2.2, 2.4.2.4), encoded by k141_20473_1191_7 or k141_64783_1122_2306 or k141_76134_5730_4933.
- Phosphate + Nebularine ⇌ Ribose 1-phosphate + Purine in the cytosol. purine-nucleoside:phosphate ribosyltransferase (EC 2.4.2.1), encoded by k141_76134_5730_4933.
- NAD + 1,2-Ethanediol ⇌ H+ + NADH + Glycolaldehyde in the cytosol. 1,2-Ethanediol:NAD+ oxidoreductase (EC 1.1.1.77), encoded by k141_22566_226_1368.
- NAD + 1,2-Propanediol ⇌ H+ + NADH + L-Lactaldehyde in the cytosol. Propane-1,2-diol:NAD+ oxidoreductase (EC 1.1.1.77), encoded by k141_22566_226_1368.
- NAD + (2S)-propane-1,2-diol ⇌ H+ + NADH + L-Lactaldehyde in the cytosol. (S)-Propane-1,2-diol:NAD+ oxidoreductase (EC 1.1.1.77), encoded by k141_22566_226_1368.
- Phosphate + N-Ribosylnicotinamide → H+ + Ribose 1-phosphate + Nicotinamide in the cytosol. N-Ribosylnicotinamide:orthophosphate ribosyltransferase (EC 2.4.2.1), encoded by k141_76134_5730_4933.
- Phosphate + Nicotinate D-ribonucleoside → H+ + Ribose 1-phosphate + Niacin in the cytosol. Nicotinate D-ribonucleoside:orthophosphate ribosyltransferase (EC 2.4.2.1), encoded by k141_76134_5730_4933.
- Phosphate + Xanthosine → Ribose 1-phosphate + XAN in the cytosol. Xanthosine:orthophosphate ribosyltransferase (EC 2.4.2.1), encoded by k141_76134_5730_4933.
- NAD + (R)-1,2-Propanediol ⇌ H+ + NADH + D-Lactaldehyde in the cytosol. (R)-Propane-1,2-diol:NAD+ oxidoreductase (EC 1.1.1.77), encoded by k141_22566_226_1368.